The Consensus Genome-Scale Metabolic Model of Yeast (hongzhonglu/digital_cell_course): Steroid biosynthesis
Organism: Saccharomyces cerevisiae S288C
23 reactions and 18 genes.

1. acyl-CoA:sterol acyltransferase (oleoyl-CoA:ergosterol), ER membrane, EC 2.3.1.26
   oleoyl-CoA + ergosterol -> CoA + ergosteryl oleate  (endoplasmic reticulum membrane)
   Genes: ARE1 or ARE2
   Evidence: PMID 10672016
   Note: rxnDirection curated (PR #227)

2. C-s24 sterol reductase, EC 1.3.1.71
   ergosta-5,7,22,24(28)-tetraen-3beta-ol + H+ + NADPH -> ergosterol + NADP(+)  (endoplasmic reticulum)
   Genes: ERG4

3. lanosterol synthase, EC 5.4.99.7
   (S)-2,3-epoxysqualene -> lanosterol  (cytoplasm)
   Genes: ERG7

4. cytochrome P450 lanosterol 14-alpha-demethylase (NADP), EC 1.14.13.70, 1.6.2.4
   2 H+ + lanosterol + 3 NADPH + 3 oxygen -> 4,4-dimethyl-5alpha-cholesta-8,14,24-trien-3beta-ol + formate + 4 H2O + 3 NADP(+)  (cytoplasm)
   Genes: ERG11 and NCP1
   Evidence: PMID 10622712

5. C-14 sterol reductase, EC 1.3.1.70
   4,4-dimethyl-5alpha-cholesta-8,14,24-trien-3beta-ol + H+ + NADPH -> 14-demethyllanosterol + NADP(+)  (cytoplasm)
   Genes: ERG24

6. C-4 sterol methyl oxidase (4,4-dimethylzymosterol), EC 1.14.13.72
   14-demethyllanosterol [cytoplasm] + 5 H+ [cytoplasm] + 3 oxygen [cytoplasm] + 6 Ferrocytochrome b5 [endoplasmic reticulum membrane] -> 4beta-methylzymosterol-4alpha-carboxylic acid [cytoplasm] + 4 H2O [cytoplasm] + 6 Ferricytochrome b5 [endoplasmic reticulum membrane]
   Genes: ERG25
   Note: model.S(601,217) curated (PR #222)

7. C-3 sterol dehydrogenase (4-methylzymosterol), EC 1.1.1.170
   4beta-methylzymosterol-4alpha-carboxylic acid + NAD -> 3-dehydro-4-methylzymosterol + CO2 + NADH  (cytoplasm)
   Genes: ERG26
   Note: model.S(601,211) curated (PR #222)

8. C-3 sterol keto reductase (4-methylzymosterol), EC 1.1.1.270
   3-dehydro-4-methylzymosterol + H+ + NADPH -> 4alpha-methylzymosterol + NADP(+)  (cytoplasm)
   Genes: ERG27

9. C-4 methyl sterol oxidase, EC 1.14.13.72
   4alpha-methylzymosterol + H+ + NADPH + oxygen -> H2O + NADP(+) + zymosterol intermediate 1a  (cytoplasm)
   Genes: ERG25

10. C-3 sterol dehydrogenase, EC 1.1.1.170
   NADP(+) + zymosterol intermediate 1c -> CO2 + NADPH + zymosterol intermediate 2  (cytoplasm)
   Genes: ERG26
   Evidence: PMID 22194828
   Note: model.S(601,210) curated (PR #222)

11. C-3 sterol keto reductase (zymosterol), EC 1.1.1.270
   H+ + NADPH + zymosterol intermediate 2 -> NADP(+) + zymosterol  (cytoplasm)
   Genes: ERG27

12. S-adenosyl-methionine delta-24-sterol-c-methyltransferase, EC 2.1.1.41
   S-adenosyl-L-methionine + zymosterol -> fecosterol + H+ + S-adenosyl-L-homocysteine  (cytoplasm)
   Genes: ERG6

13. C-8 sterol isomerase, EC 5.-.-.-
   fecosterol -> episterol  (cytoplasm)
   Genes: ERG2

14. C-5 sterol desaturase, EC 1.14.19.20
   episterol + H+ + NADPH + oxygen -> ergosta-5,7,24(28)-trien-3beta-ol + 2 H2O + NADP(+)  (cytoplasm)
   Genes: ERG3

15. cholestenol delta-isomerase, lumped reaction
   oxygen + S-adenosyl-L-methionine + zymosterol -> ergosta-5,7,22,24(28)-tetraen-3beta-ol + H+ + 2 H2O + S-adenosyl-L-homocysteine  (cytoplasm)

16. C-4 methyl sterol oxidase, EC 1.14.13.72
   H+ + NADPH + oxygen + zymosterol intermediate 1a -> 2 H2O + NADP(+) + zymosterol intermediate 1b  (cytoplasm)
   Genes: ERG25

17. C-4 methyl sterol oxidase, EC 1.14.13.72
   NADPH + oxygen + zymosterol intermediate 1b -> H2O + NADP(+) + zymosterol intermediate 1c  (cytoplasm)
   Genes: ERG25
   Evidence: PMID 22194828
   Note: model.S(601,216) curated (PR #222)

18. squalene epoxidase (NAD), EC 1.14.14.17
   H+ + NADH + oxygen + squalene -> (S)-2,3-epoxysqualene + H2O + NAD  (endoplasmic reticulum)
   Genes: ERG1
   Evidence: PMID 10622712

19. squalene epoxidase (NADP), EC 1.14.14.17
   H+ + NADPH + oxygen + squalene -> (S)-2,3-epoxysqualene + H2O + NADP(+)  (endoplasmic reticulum)
   Genes: ERG1
   Evidence: PMID 10622712

20. squalene synthase, EC 2.5.1.21
   2 farnesyl diphosphate + H+ + NADPH -> 2 diphosphate + NADP(+) + squalene  (cytoplasm)
   Genes: ERG9

21. UDP-glucose:ergosterol glucosyltransferase, EC 2.4.1.173
   ergosterol + UDP-D-glucose -> ergosterol 3-beta-D-glucoside + H+ + UDP  (cytoplasm)
   Genes: ATG26
   Evidence: PMID 10224056

22. ergosteryl ester hydrolase (16:1), lipid particle, EC 3.1.1.13
   ergosteryl palmitoleate + H2O -> ergosterol + H+ + palmitoleate  (lipid particle)
   Genes: TGL1 or YEH1
   Evidence: PMID 16835446, 14640980

23. ergosteryl ester hydrolase (18:1), lipid particle, EC 3.1.1.13
   H2O + ergosteryl oleate -> ergosterol + H+ + oleate  (lipid particle)
   Genes: TGL1 or YEH1
   Evidence: PMID 16835446, 14640980

Genes: ARE1, ARE2, ERG24, ERG26, ERG27, ERG25, ERG3, ERG2, ERG4, ERG11, NCP1, ERG7, ERG6, ERG1, ERG9, ATG26, TGL1, YEH1